One subsystem of SRR9205642.asm1 (Gibbons-Lab/2021_microbiome_course_data), a genome-scale metabolic model of an organism or community that the file does not name: 25 reactions and 10 genes.
The model file names no subsystems; reactions are grouped by the subsystem or pathway that their identifiers have in BiGG, VMH, KEGG or MetaCyc, so a group may be only a fragment of its pathway.

- 1,4-alpha-D-glucan [extracellular space] → 1,4-alpha-D-glucan [periplasm]. 1,4-alpha-D-glucan transport via diffusion (extracellular to periplasm) irreversible (EC 2.4.1.161), no gene assigned.
- 2,5-diketo-D-gluconate [extracellular space] ⇌ 2,5-diketo-D-gluconate [periplasm]. 2 5 diketo D gluconate transport via diffusion  extracellular to periplasm, no gene assigned.
- Ampicillin [extracellular space] ⇌ Ampicillin [periplasm]. Ampicilin transport  extracellular, no gene assigned.
- L-Carnosine [extracellular space] ⇌ L-Carnosine [periplasm]. L Carnosine transport via diffusion  extracellular to periplasm, no gene assigned.
- Chloramphenicol [periplasm] + H+ [periplasm] → Chloramphenicol [extracellular space] + H+ [cytosol]. Chloramphenicol transport via TolC system, encoded by k141_58_48 or (k141_29_32 and k141_44_280) or (k141_40_349 and k141_44_279 and k141_44_280).
- Carbon monoxide [extracellular space] ⇌ Carbon monoxide [periplasm]. Co transport via diffusion (extracellular to periplasm), spontaneous (no gene).
- Doxorubicin [periplasm] + H+ [periplasm] → Doxorubicin [extracellular space] + H+ [cytosol]. Doxorubicin transport via TolC system, encoded by k141_29_32 and k141_44_280.
- Fe(III)dicitrate [extracellular space] + H+ [periplasm] → Fe(III)dicitrate [periplasm] + H+ [cytosol]. Ferric-dicitrate transport via ton system (extracellular), encoded by k141_14_213.
- Fe-enterobactin [extracellular space] + H+ [periplasm] → Fe-enterobactin [periplasm] + H+ [cytosol]. Fe-enterobactin transport via ton system (extracellular), encoded by k141_21_105 or k141_40_62.
- Fusidic acid [periplasm] + H+ [periplasm] → Fusidic acid [extracellular space] + H+ [cytosol]. Fusidic acid transport via TolC system, encoded by k141_29_32 and k141_44_280.
- 5-Methylcytosine [extracellular space] ⇌ 5-Methylcytosine [periplasm]. Cytosine transport in via diffusion, no gene assigned.
- 1-O-methyl-Beta-D-glucuronate [extracellular space] ⇌ 1-O-methyl-Beta-D-glucuronate [periplasm]. 1-O-methyl-Beta-D-glucuronate via diffusion (extracellular), no gene assigned.
- M-Xylene [extracellular space] ⇌ M-Xylene [periplasm]. M xylene  outer membrane porin transport, no gene assigned.
- Nitrogen [extracellular space] ⇌ Nitrogen [periplasm]. Nitrogen exchange, diffusion (extra-organism to periplasm), no gene assigned.
- Pentanoate [extracellular space] ⇌ Pentanoate [periplasm]. Pentanoate transport via diffusion (extracellular to periplasm), no gene assigned.
- P-methyltoluene [extracellular space] ⇌ P-methyltoluene [periplasm]. P xylene  outer membrane porin transport, no gene assigned.
- H+ [periplasm] + Salmochelin-S4-Fe-III [extracellular space] → H+ [cytosol] + Salmochelin-S4-Fe-III [periplasm]. Salmochelin S4 Fe III transport via ton system extracellular, encoded by k141_14_42 or k141_21_105 or k141_40_62.
- H+ [periplasm] + Siroheme [extracellular space] → H+ [cytosol] + Siroheme [periplasm]. Siroheme ton dependend transport system  extracellular to periplasm, encoded by k141_20_31.
- 2 4 6 Trinitrotoluene [extracellular space] → 2 4 6 Trinitrotoluene [periplasm]. Trinitrotoluene transport via diffusion  extracellular to periplasm  irreversible, no gene assigned.
- Toluene [extracellular space] ⇌ Toluene [periplasm]. Toluene  outer membrane porin transport, no gene assigned.
- H+ [periplasm] + Tetracycline [periplasm] → H+ [cytosol] + Tetracycline [extracellular space]. Tetracycline transport via TolC system, encoded by k141_58_48 or (k141_29_32 and k141_44_280) or (k141_40_349 and k141_44_279 and k141_44_280).
- Novobiocin [extracellular space] ⇌ Novobiocin [periplasm]. Novobiocin transport via diffusion (extracellular to periplasm), spontaneous (no gene).
- H+ [periplasm] + Novobiocin [periplasm] → H+ [cytosol] + Novobiocin [extracellular space]. Novobiocin transport via TolC system, encoded by k141_29_32 and k141_44_280.
- Protoheme [periplasm] → Protoheme [extracellular space]. Protoheme transport irreversible out via diffusion (periplasm to extracellular), no gene assigned.
- H+ [periplasm] + Protoheme [extracellular space] → H+ [cytosol] + Protoheme [periplasm]. Heme ton dependend transport system  extracellular to periplasm, encoded by k141_20_31.

Subsystem: Transport, Outer Membrane